SRR9220085.asm1 (Gibbons-Lab/2021_microbiome_course_data): Secondary transporters
Organism: an organism or community that the file does not name
6 reactions and 3 genes.
The model file names no subsystems; reactions are grouped by the subsystem or pathway that their identifiers have in BiGG, VMH, KEGG or MetaCyc, so a group may be only a fragment of its pathway.

1. CELBt2
   Cellobiose [extracellular space] + H+ [extracellular space] => Cellobiose [cytosol] + H+ [cytosol]
   Genes: k141_5_8

2. 2-dehydro-3-deoxy-D-gluconate transport via proton symport, reversible
   2-Dehydro-3-deoxy-D-gluconate [extracellular space] + H+ [extracellular space] => 2-Dehydro-3-deoxy-D-gluconate [cytosol] + H+ [cytosol]
   Rhea 29943, 29944; MetaNetX MNXR138207

3. GALt2_3
   Beta D-Galactose [extracellular space] + H+ [extracellular space] => Beta D-Galactose [cytosol] + H+ [cytosol]
   Genes: k141_5_8

4. GLCAt2
   Alpha D-glucose [extracellular space] + H+ [extracellular space] => Alpha D-glucose [cytosol] + H+ [cytosol]
   Genes: k141_5_8

5. D sorbitol transport in via proton symport
   H+ [extracellular space] + D-Sorbitol [extracellular space] => H+ [cytosol] + D-Sorbitol [cytosol]
   Genes: k141_20_224 or k141_5_8
   MetaNetX MNXR104291

6. XANt3
   Uracil [extracellular space] + Xanthine [extracellular space] => Uracil [cytosol] + Xanthine [cytosol]
   Genes: k141_23_167

Genes: k141_5_8, k141_20_224, k141_23_167